999416.50 (emmamglass/PATHGENN): Alanine, aspartate and glutamate metabolism
Organism: Parabacteroides distasonis CL03T12C09
19 reactions and 40 genes.
The model file names no subsystems; reactions are grouped by the subsystem or pathway that their identifiers have in BiGG, VMH, KEGG or MetaCyc, so a group may be only a fragment of its pathway.
Identifiers like cthm:CFE_0449 are KEGG genes, often of other species, which seem to stand in for this genome's matching genes.

1. 2-Oxosuccinamate amidohydrolase (rxn24177_c), EC 3.5.1.-, 3.5.1.3
   2-Oxosuccinamate + H2O <=> NH3 + Oxaloacetate  (cytosol)
   Genes: cthm:CFE_0449 or clj:CLJU_c21390 or parc:CI960_15110

2. 2-oxoglutarate-glutamate aminotransferase (rxn30355_c), EC 2.6.1.1
   2-Oxoglutarate + L-Aspartate <=> L-Glutamate + Oxaloacetate  (cytosol)
   Genes: psor:RSJ16_10950 or pdi:BDI_3491 or pdi:BDI_2026

3. GOGAT (rxn27889_c), EC 1.4.1.13
   NADP + 2 L-Glutamate <=> NADPH + 2-Oxoglutarate + L-Glutamine + H+  (cytosol)
   Genes: parc:CI960_05125 or bth:BT_4310 or parc:CI960_01565 or parc:CI960_05130

4. 2-Oxoglutaramate amidohydrolase (rxn31885_c), EC 3.5.1.-, 3.5.1.111, 3.5.1.3
   2-Oxoglutaramate + H2O <=> NH3 + 2-Oxoglutarate  (cytosol)
   Genes: cthm:CFE_0449 or clj:CLJU_c21390 or parc:CI960_15110

5. Glutamate Dehydrogenase 2 (rxn27887_c), EC 1.4.1.3, 1.4.1.4
   H2O + NADP + L-Glutamate <=> NADPH + NH3 + 2-Oxoglutarate + H+  (cytosol)
   Genes: parc:CI960_05125 or mbj:KQ51_01037 or bth:BT_4310 or parc:CI960_01565 or pdi:BDI_3809 or parc:CI960_02480 or parc:CI960_05130

6. GLUN (rxn30680_c), EC 3.5.1.2, 3.5.1.38, 6.3.5.4
   H2O + L-Glutamine => NH3 + L-Glutamate  (cytosol)
   Genes: parc:CI960_06835 or haxi:HAALTHF_04080n or cts:Ctha_1895 or pdi:BDI_3425 or pdi:BDI_0580 or ctc:CTC_01706 or pdi:BDI_0820

7. Glutamate-Ammonia Ligase (rxn19836_c), EC 6.3.1.2
   ATP + NH3 + L-Glutamate => ADP + Phosphate + L-Glutamine + H+  (cytosol)
   Genes: parc:CI960_05100 or parc:CI960_02035 or tfo:BFO_2319 or pdi:BDI_3923

8. AS (rxn38046_c), EC 6.3.5.4
   H2O + ATP + L-Aspartate + L-Glutamine => PPi + AMP + L-Glutamate + 2 H+ + L-Asparagine  (cytosol)
   Genes: parc:CI960_05120

9. (S)-1-Pyrroline-5-Carboxylate:Nadp+ Oxidoreductase (rxn33563_c), EC 1.5.1.12
   1-Pyrroline-5-carboxylate + 2 H2O + NADP <=> NADPH + L-Glutamate + H+  (cytosol)
   Genes: pdi:BDI_2252 or lfs:HFV01_11885

10. 1-Pyrroline-5-Carboxylate Dehydrogenase (rxn32901_c), EC 1.5.1.12
   2 H2O + NAD + 1-Pyrroline-5-carboxylate <=> NADH + L-Glutamate + H+  (cytosol)
   Genes: pdi:BDI_2252 or lfs:HFV01_11885

11. GLUDC (rxn34786_c), EC 4.1.1.15
   L-Glutamate + H+ => GABA + CO2  (cytosol)
   Genes: pdi:BDI_0821

12. ASNN (rxn30618_c), EC 3.5.1.1, 3.5.1.38
   L-Asparagine + H2O => L-Aspartate + NH3  (cytosol)
   Genes: oan:Oant_0630 or parc:CI960_05775

13. L-Aspartate 4-Carboxy-Lyase (L-Alanine-Forming) (rxn00279_c), EC 4.1.1.12
   L-Aspartate + H+ => CO2 + L-Alanine  (cytosol)
   Genes: parc:CI960_09080

14. L-Alanine:NAD+ oxidoreductase (deaminating) (rxn00278_c), EC 1.4.1.1
   NAD + H2O + L-Alanine <=> NADH + NH3 + Pyruvate + H+  (cytosol)
   Genes: parc:CI960_20270 or parc:CI960_12590

15. L-ASPARTATE-OXIDASE-RXN (rxn32053_c), EC 1.4.3.16, 1.4.3.2
   H2O + O2 + L-Aspartate => NH3 + H2O2 + Oxaloacetate  (cytosol)
   Genes: pdi:BDI_3033

16. ARGSS (rxn27717_c), EC 6.3.4.5
   Citrulline + ATP + L-Aspartate => L-Argininosuccinate + PPi + AMP + 2 H+  (cytosol)
   Genes: smv:SULALF_087 or pdi:BDI_0069

17. 2-(Nomega-L-arginino)succinate arginine-lyase (fumarate-forming) (rxn27716_c), EC 4.3.2.1
   L-Argininosuccinate <=> L-Arginine + Fumarate  (cytosol)
   Genes: parc:CI960_01600

18. L-Aspartate ammonia-lyase (rxn00347_c), EC 3.5.1.38, 4.3.1.1
   L-Aspartate <=> NH3 + Fumarate  (cytosol)
   Genes: nev:NTE_00759 or pdi:BDI_0593

19. L-Aspartate:ammonia ligase (AMP-forming) (rxn00340_c), EC 6.3.1.1, 6.3.5.4
   ATP + NH3 + L-Aspartate => PPi + AMP + 2 H+ + L-Asparagine  (cytosol)
   Genes: pdi:BDI_3717